Path2Models BMID000000140402: Nitrogen metabolism
Organism: Clostridium sticklandii (strain ATCC 12662 / DSM 519 / JCM 1433 / NCIB 10654)
12 reactions and 12 genes.
The model assigns no subsystems; reactions are grouped by the KEGG pathway of their KEGG reaction, so a group may be only a fragment of its pathway. Arrows are two-way because the pipeline did not curate directions.

- H(+) + L-glutamine zwitterion + ADP + phosphate <-> NH4(+) + ATP + L-glutamate in the intracellular. L-Glutamate:ammonia ligase (ADP-forming) (EC 6.3.1.2), encoded by CLOST_1234 or CLOST_1823 or MetaCyc_GJE9_1282_MONOMER.
- H2O + NADP(+) + L-glutamate <-> H(+) + NH4(+) + 2-oxoglutarate + NADPH in the intracellular. L-Glutamate:NADP+ oxidoreductase (deaminating) (EC 1.4.1.13, 1.4.1.2, 1.4.1.3, 1.4.1.4), encoded by CLOST_2293 or CLOST_0430 or CLOST_0954 or CLOST_1222 or CLOST_1239 or MetaCyc_GJE9_2362_MONOMER.
- H2O + NAD(+) + L-glutamate <-> H(+) + NADH(2-) + NH4(+) + 2-oxoglutarate in the intracellular. L-glutamate:NAD+ oxidoreductase (deaminating) (EC 1.4.1.2, 1.4.1.3, 1.4.1.4), encoded by CLOST_2293 or CLOST_0430 or CLOST_0954 or CLOST_1222 or CLOST_1239 or MetaCyc_GJE9_2362_MONOMER.
- H(+) + NADH(2-) + 2-oxoglutarate + L-glutamine zwitterion <-> NAD(+) + 2 L-glutamate in the intracellular. L-glutamate:NAD+ oxidoreductase (transaminating) (EC 1.4.1.14), encoded by CLOST_0430 or CLOST_0954 or CLOST_1222 or CLOST_1239 or CLOST_2293 or CLOST_0360.
- H(+) + 2-oxoglutarate + L-glutamine zwitterion + NADPH <-> NADP(+) + 2 L-glutamate in the intracellular. L-Glutamate:NADP+ oxidoreductase (transaminating) (EC 1.4.1.13), encoded by CLOST_0430 or CLOST_0954 or CLOST_1222 or CLOST_1239 or CLOST_2293 or CLOST_0360.
- 5 H(+) + nitrite + 3 NADPH <-> NH4(+) + 2 H2O + 3 NADP(+) in the intracellular. Nitrite reductase (NAD(P)H) (EC 1.7.1.4), encoded by CLOST_0910.
- 5 H(+) + 3 NADH(2-) + nitrite <-> NH4(+) + 2 H2O + 3 NAD(+) in the intracellular. NIRBD-RXN.c (EC 1.6.6.-, 1.7.1.4), encoded by CLOST_0910.
- 3 H(+) + carbamoyl phosphate(2-) + 2 ADP + phosphate <-> CO(2) + NH4(+) + H2O + 2 ATP in the intracellular. Carbon-dioxide:ammonia ligase (ADP-forming,carbamate-phosphorylating) (EC 6.3.4.16), encoded by CLOST_0928.
- H(+) + bicarbonate <-> CO(2) + H2O in the intracellular. carbonate hydro-lyase (carbon-dioxide-forming) (EC 1.6.5.4, 4.2.1.1), no gene assigned.
- 7 H(+) + nitrite + 6 reduced ferredoxin <-> NH4(+) + 6 oxidized ferredoxin + 2 H2O in the intracellular. Ammonia:ferredoxin oxidoreductase (EC 1.7.7.1), encoded by CLOST_0910.
- 6 H(+) + nitrite + 6 ferrocytochrome c <-> NH4(+) + 2 H2O + 6 ferricytochrome c in the intracellular. ammonia:ferricytochrome-c oxidoreductase (EC 1.7.2.2), encoded by CLOST_0910.
- ATP + carbamate <-> carbamoyl phosphate(2-) + ADP in the intracellular. ATP:carbamate phosphotransferase (EC 2.7.2.2, 6.3.4.16), encoded by CLOST_0928.